Propanoate metabolism in Lactiplantibacillus plantarum
Subsystem of Lactobacillus plantarum strain RI-266 (Tjmoutinho/Lactobacillus), a genome-scale metabolic model of Lactiplantibacillus plantarum. It holds 8 reactions and 14 genes.
The model file names no subsystems; reactions are grouped by the subsystem or pathway that their identifiers have in BiGG, VMH, KEGG or MetaCyc, so a group may be only a fragment of its pathway.

1. (S)-2-Methyl-3-oxopropanoyl-CoA:pyruvate carboxyltransferase, EC 2.1.3.1
   Pyruvate + D-methylmalonyl-CoA ⇌ Oxaloacetate + Propionyl-CoA  (cytosol)
   Genes: 1590_._371_._peg_._3359

2. Malonyl-CoA:pyruvate carboxytransferase, EC 2.1.3.1
   Pyruvate + Malonyl-CoA ⇌ Acetyl-CoA + Oxaloacetate  (cytosol)
   Genes: 1590_._371_._peg_._3359

3. propanoyl-CoA:formate C-propanoyltransferase, EC 2.3.1.-, 2.3.1.54
   CoA + 2-Oxobutyrate ⇌ Formate + Propionyl-CoA  (cytosol)
   Genes: 1590_._371_._peg_._1145

4. propanoyl-CoA:phosphate propanoyltransferase, EC 2.3.1.-, 2.3.1.222, 2.3.1.8
   Phosphate + Propionyl-CoA ⇌ CoA + Propionyl phosphate  (cytosol)
   Genes: 1590_._371_._peg_._114

5. ATP:propanoate phosphotransferase, EC 2.7.2.1, 2.7.2.15
   ATP + Propionate ⇌ ADP + Propionyl phosphate  (cytosol)
   Genes: 1590_._371_._peg_._1136 or 1590_._371_._peg_._2744 or 1590_._371_._peg_._3231

6. 3-oxopropanoate:NADP+ oxidoreductase (CoA-malonylating), EC 1.2.1.-, 1.2.1.18, 1.2.1.75
   NADP + CoA + 3-Oxopropanoate ⇌ NADPH + H+ + Malonyl-CoA  (cytosol)
   Genes: 1590_._371_._peg_._617

7. Propane-1,3-diol:NAD+ 1-oxidoreductase, EC 1.1.1.1, 1.1.1.202
   NADH + H+ + Propanal ⇌ NAD + Optal  (cytosol)
   Genes: 1590_._371_._peg_._3081

8. 2-Hydroxybutyrate:NAD+ oxidoreductase, EC 1.1.1.27
   NAD + 2-Hydroxybutyrate ⇌ NADH + H+ + 2-Oxobutyrate  (cytosol)
   Genes: 1590_._371_._peg_._1093 or 1590_._371_._peg_._1432 or 1590_._371_._peg_._1503 or 1590_._371_._peg_._251 or 1590_._371_._peg_._32 or 1590_._371_._peg_._750

Genes: 1590_._371_._peg_._3359, 1590_._371_._peg_._1145, 1590_._371_._peg_._617, 1590_._371_._peg_._114, 1590_._371_._peg_._1136, 1590_._371_._peg_._2744, 1590_._371_._peg_._3231, 1590_._371_._peg_._3081, 1590_._371_._peg_._1093, 1590_._371_._peg_._1432, 1590_._371_._peg_._1503, 1590_._371_._peg_._251, 1590_._371_._peg_._32, 1590_._371_._peg_._750